One subsystem of Pseudomonas putida KT2440 (jmcamza/biotech-strains-gems), a genome-scale metabolic model of Pseudomonas putida KT2440: 14 reactions and 20 genes.
The model file names no subsystems; reactions are grouped by the subsystem or pathway that their identifiers have in BiGG, VMH, KEGG or MetaCyc, so a group may be only a fragment of its pathway.

reaction | equation | compartment | EC | gene rule | PMID
Alanyl aminopeptidase (cys-gly) | Cys-Gly + H2O => L-Cysteine + Glycine | cytosol | 3.4.13.18 | NP_743003.1 or NP_743141.1 or NP_744167.1 | -
Cysteine Desulfhydrase | L-Cysteine + H2O => Hydrogen sulfide + Ammonium + Pyruvate | cytosol | 4.4.1.8 | NP_746463.1 | -
Cysteine synthase | O-Acetyl-L-serine + Hydrogen sulfide => Acetate + L-Cysteine + H+ | cytosol | 2.5.1.65 | NP_743274.1 or NP_743811.1 or NP_746680.1 | -
Cysteine desulfurase | L-Cysteine => L-Alanine + Sulfur | cytosol | - | NP_743003.1 | -
Cysteine transaminase | 2-Oxoglutarate + L-Cysteine <=> L-Glutamate + Mercaptopyruvate | cytosol | 2.6.1.3 | NP_745916.1 | -
Sulfate adenyltransferase | ATP + GTP + H2O + Sulfate => Adenosine 5'-phosphosulfate + GDP + Phosphate + Diphosphate | cytosol | 2.7.7.4 | NP_742618.1 | -
Adenylyl-sulfate kinase | Adenosine 5'-phosphosulfate + ATP => ADP + H+ + 3'-Phosphoadenylyl sulfate | cytosol | 2.7.1.25 | NP_745272.1 | -
Phosphoadenylyl-sulfate reductase (thioredoxin) | 3'-Phosphoadenylyl sulfate + Reduced thioredoxin => 2 H+ + Adenosine 3',5'-bisphosphate + Sulfite + Oxidized thioredoxin | cytosol | 1.8.4.8 | NP_747316.1 | -
3',5'-bisphosphate nucleotidase | H2O + Adenosine 3',5'-bisphosphate => AMP + Phosphate | cytosol | 3.1.3.7 | NP_742428.1 | -
Sulfite reductase  NADPH2 | 5 H+ + 3 NADPH + Sulfite => 3 H2O + Hydrogen sulfide + 3 NADP+ | cytosol | 1.8.1.2 | NP_746737.1 | -
Phosphoadenylyl-sulfate reductase (glutaredoxin) | Glutaredoxin (reduced) + 3'-Phosphoadenylyl sulfate => Glutaredoxin (oxidized) + 2 H+ + Adenosine 3',5'-bisphosphate + Sulfite | cytosol | 1.8.4.8 | NP_743242.1 or NP_747155.1 | -
Serine O-acetyltransferase | Acetyl-CoA + L-Serine <=> O-Acetyl-L-serine + CoA | cytosol | 2.3.1.30 | NP_742396.2 or NP_743001.1 or NP_743271.2 or NP_745280.1 | -
O-acetyl-L-serine sulfhydrylase | O-Acetyl-L-serine + Thiosulfate => Acetate + S-Sulfo-L-cysteine | cytosol | 2.5.1.47 | NP_746480.3 | -
S-sulfo-L-cysteine sulfite lyase | 2 Reduced glutathione + S-Sulfo-L-cysteine => L-Cysteine + Oxidized glutathione + H+ + Sulfite | cytosol | - | - | -

Subsystem: Cysteine Metabolism